AGORA2 Stenotrophomonas maltophilia ISMMS3: Glycine, serine, alanine, and threonine metabolism
Organism: Stenotrophomonas maltophilia ISMMS3
23 reactions and 22 genes.

reaction | equation | compartment | EC | gene rule | PMID
ASPKi: aspartate kinase, irreversible | L-aspartate + ATP -> 4-Phospho-L-aspartate + ADP | cytosol | - | Stenotrophomonas_maltophilia_ISMMS3__.RAST.CDS.1968 or Stenotrophomonas_maltophilia_ISMMS3__.RAST.CDS.3369 or Stenotrophomonas_maltophilia_ISMMS3__.RAST.CDS.1149 | -
ASAD: aspartate-semialdehyde dehydrogenase | L-Aspartate 4-semialdehyde + Nicotinamide adenine dinucleotide phosphate + hydrogenphosphate <-> 4-Phospho-L-aspartate + proton + Nicotinamide adenine dinucleotide phosphate - reduced | cytosol | 1.2.1.11 | Stenotrophomonas_maltophilia_ISMMS3__.RAST.CDS.3173 | -
CHOLSH: Choline sulfate sulfohydrolase | Choline sulfate + Water -> Choline + proton + sulfate | cytosol | 3.1.6.6 | Stenotrophomonas_maltophilia_ISMMS3__.RAST.CDS.3154 | -
CHOLD: choline dehydrogenase | Choline + Nicotinamide adenine dinucleotide -> betaine aldehyde + proton + Nicotinamide adenine dinucleotide - reduced | cytosol | 1.1.1.-, 1.1.1.1 | Stenotrophomonas_maltophilia_ISMMS3__.RAST.CDS.2061 | -
BETALDHx: betaine-aldehyde dehydrogenase | betaine aldehyde + Water + Nicotinamide adenine dinucleotide -> glycine betaine + 2 proton + Nicotinamide adenine dinucleotide - reduced | cytosol | 1.2.1.8 | Stenotrophomonas_maltophilia_ISMMS3__.RAST.CDS.2062 | -
BETALDHy: betaine-aldehyde dehydrogenase | betaine aldehyde + Water + Nicotinamide adenine dinucleotide phosphate -> glycine betaine + 2 proton + Nicotinamide adenine dinucleotide phosphate - reduced | cytosol | 1.2.1.8 | Stenotrophomonas_maltophilia_ISMMS3__.RAST.CDS.2062 | -
GLYD: glycerate dehydrogenase | proton + 3-hydroxypyruvate + Nicotinamide adenine dinucleotide - reduced <-> D-glycerate + Nicotinamide adenine dinucleotide | cytosol | 1.1.1.29 | Stenotrophomonas_maltophilia_ISMMS3__.RAST.CDS.3174 | -
GLYDy: Glycerate dehydrogenase (NADP) | proton + 3-hydroxypyruvate + Nicotinamide adenine dinucleotide phosphate - reduced <-> D-glycerate + Nicotinamide adenine dinucleotide phosphate | cytosol | 1.1.1.79, 1.1.1.81 | Stenotrophomonas_maltophilia_ISMMS3__.RAST.CDS.3174 | -
HSDx: homoserine dehydrogenase (NADH) | L-homoserine + Nicotinamide adenine dinucleotide <-> L-Aspartate 4-semialdehyde + proton + Nicotinamide adenine dinucleotide - reduced | cytosol | 1.1.1.3 | Stenotrophomonas_maltophilia_ISMMS3__.RAST.CDS.1968 or Stenotrophomonas_maltophilia_ISMMS3__.RAST.CDS.3369 | -
HSDy: homoserine dehydrogenase (NADPH) | L-homoserine + Nicotinamide adenine dinucleotide phosphate <-> L-Aspartate 4-semialdehyde + proton + Nicotinamide adenine dinucleotide phosphate - reduced | cytosol | 1.1.1.3 | Stenotrophomonas_maltophilia_ISMMS3__.RAST.CDS.1968 or Stenotrophomonas_maltophilia_ISMMS3__.RAST.CDS.3369 | -
HSK: homoserine kinase | ATP + L-homoserine -> ADP + proton + O-phosphonato-L-homoserine(2-) | cytosol | 2.7.1.39 | Stenotrophomonas_maltophilia_ISMMS3__.RAST.CDS.1969 | -
THRS: Threonine Synthase | Water + O-phosphonato-L-homoserine(2-) -> hydrogenphosphate + L-threonine | cytosol | 4.2.3.1 | Stenotrophomonas_maltophilia_ISMMS3__.RAST.CDS.1970 | -
THRD: L-threonine dehydrogenase | Nicotinamide adenine dinucleotide + L-threonine -> L-2-amino-3-oxobutanoic acid + proton + Nicotinamide adenine dinucleotide - reduced | cytosol | 1.1.1.103 | Stenotrophomonas_maltophilia_ISMMS3__.RAST.CDS.873 | -
GLYAT: glycine C-acetyltransferase | Acetyl-CoA + Glycine <-> L-2-amino-3-oxobutanoic acid + Coenzyme A | cytosol | 2.3.1.29 | Stenotrophomonas_maltophilia_ISMMS3__.RAST.CDS.871 | -
THRD_L: L-Threonine Deaminase | L-threonine -> 2-Oxobutanoate + Ammonium | cytosol | 4.3.1.19 | Stenotrophomonas_maltophilia_ISMMS3__.RAST.CDS.3669 | -
PGCDr: 3-Phospho-D-glycerateNAD+ 2-oxidoreductase | 3-Phospho-D-glycerate + Nicotinamide adenine dinucleotide <-> 3-phosphonatooxypyruvate(3-) + proton + Nicotinamide adenine dinucleotide - reduced | cytosol | 1.1.1.95 | Stenotrophomonas_maltophilia_ISMMS3__.RAST.CDS.2009 | -
PSERT: Phosphoserine Transaminase | 3-phosphonatooxypyruvate(3-) + L-glutamate -> 2-Oxoglutarate + O-Phospho-L-serine | cytosol | 2.6.1.52 | Stenotrophomonas_maltophilia_ISMMS3__.RAST.CDS.2841 | -
PSP_L: Phosphoserine Phosphatase (L-Serine) | Water + O-Phospho-L-serine -> hydrogenphosphate + L-serine | cytosol | 3.1.3.3 | Stenotrophomonas_maltophilia_ISMMS3__.RAST.CDS.4070 or Stenotrophomonas_maltophilia_ISMMS3__.RAST.CDS.3247 | -
GHMT2r: Glycine Hydroxymethyltransferase, Reversible | L-serine + 5,6,7,8-Tetrahydrofolate <-> Glycine + Water + 5,10-Methylenetetrahydrofolate | cytosol | 2.1.2.1 | Stenotrophomonas_maltophilia_ISMMS3__.RAST.CDS.629 | -
GCCa: glycine-cleavage complex | Glycine + proton + Lipoylprotein -> S-Aminomethyldihydrolipoylprotein + Carbon dioxide | cytosol | 1.4.4.2 | Stenotrophomonas_maltophilia_ISMMS3__.RAST.CDS.3323 | -
GCCb: glycine cleavage complex | S-Aminomethyldihydrolipoylprotein + 5,6,7,8-Tetrahydrofolate -> Dihydrolipolprotein + 5,10-Methylenetetrahydrofolate + Ammonium | cytosol | 2.1.2.10 | Stenotrophomonas_maltophilia_ISMMS3__.RAST.CDS.3391 and Stenotrophomonas_maltophilia_ISMMS3__.RAST.CDS.3390 | -
GCCc: glycine-cleavage complex | Dihydrolipolprotein + Nicotinamide adenine dinucleotide -> proton + Lipoylprotein + Nicotinamide adenine dinucleotide - reduced | cytosol | 1.8.1.4 | (Stenotrophomonas_maltophilia_ISMMS3__.RAST.CDS.3323 and Stenotrophomonas_maltophilia_ISMMS3__.RAST.CDS.3390) or unknown genes and Stenotrophomonas_maltophilia_ISMMS3__.RAST.CDS.3390) | -
SERD_D: d_Serine deaminase | D-serine -> Ammonium + Pyruvate | cytosol | 4.3.1.18 | Stenotrophomonas_maltophilia_ISMMS3__.RAST.CDS.4195 | -